Pyrimidine synthesis in Bifidobacterium mongoliense DSM 21395
Subsystem of AGORA2 Bifidobacterium mongoliense DSM 21395, a genome-scale metabolic model of Bifidobacterium mongoliense DSM 21395, version 2.01. It holds 10 reactions and 15 genes.

1. Carbamoyl-Phosphate Synthase (Glutamine-Hydrolysing) (CBPS), EC 6.3.5.5
   2 ATP + L-glutamine + H2O + Bicarbonate -> 2 ADP + Carbamoyl phosphate + L-glutamate + 2 H+ + phosphate  (cytosol)
   Genes: 547043.8.31_1.peg or 547043.8.32_4.peg

2. aspartate carbamoyltransferase (ASPCT), EC 2.1.3.2
   L-aspartate + Carbamoyl phosphate -> N-Carbamoyl-L-aspartate + H+ + phosphate  (cytosol)
   Genes: 547043.8.1155_5.peg

3. Dihydroorotase (DHORTS), EC 3.5.2.3
   (S)-dihydroorotate + H2O <-> N-Carbamoyl-L-aspartate + H+  (cytosol)
   Genes: 547043.8.1157_6.peg

4. CTP Synthase (Glutamine) (CTPS2), EC 6.3.4.2
   ATP + L-glutamine + H2O + UTP -> ADP + CTP + L-glutamate + 2 H+ + phosphate  (cytosol)
   Genes: 547043.8.1097_19.peg

5. dihydoorotic acid dehydrogenase (quinone8) (DHORD2), EC 1.3.5.2
   (S)-dihydroorotate + Ubiquinone-8 -> Orotate + Ubiquinol-8  (cytosol)
   Genes: 547043.8.443_7.peg or 547043.8.928_7.peg

6. Orotidine-5-phosphate pyrophosphate phosphoribosyltransferase (OROTPT), EC 2.4.2.10
   Orotate + 5-Phospho-alpha-D-ribose 1-diphosphate -> Orotidine 5-phosphate + Diphosphate  (cytosol)
   Genes: 547043.8.1161_13.peg

7. Orotidine-5-Phosphate Decarboxylase (OMPDC), EC 4.1.1.23
   H+ + Orotidine 5-phosphate -> CO2 + UMP  (cytosol)
   Genes: 547043.8.1158_14.peg or 547043.8.30_14.peg

8. dihydroorotic acid (menaquinone-8) (DHORD5), EC 1.3.5.2
   (S)-dihydroorotate + Menaquinone 8 -> Menaquinol 8 + Orotate  (cytosol)
   Genes: 547043.8.443_7.peg or 547043.8.928_7.peg

9. thymidine kinase GTPThymidine (TMDK2), EC 2.7.1.21
   GTP + Thymidine -> dTMP + GDP + H+  (cytosol)

10. yUMP synthetase (YUMPS), EC 4.2.1.70
   alpha-D-Ribose 5-phosphate + uracil <-> H2O + Pseudouridine 5-phosphate  (cytosol)
   Genes: (g.239961.CDS.1109 and g.239961.CDS.1382) or unknown genes and g.239961.CDS.1822 and g.239961.CDS.1253 and g.239961.CDS.1774 and unknown gene)

Genes: 547043.8.1155_5.peg, 547043.8.31_1.peg, 547043.8.32_4.peg, 547043.8.1097_19.peg, 547043.8.443_7.peg, 547043.8.928_7.peg, 547043.8.1157_6.peg, 547043.8.1158_14.peg, 547043.8.30_14.peg, 547043.8.1161_13.peg, g.239961.CDS.1109, g.239961.CDS.1382, g.239961.CDS.1822, g.239961.CDS.1253, g.239961.CDS.1774